GCA_036503815.1 (dienerlab/2026_strain_course): lactose degradation III
Organism: an organism or community that the file does not name
6 reactions and 4 genes.

reaction | equation | compartment | EC | gene rule | PMID
Lactose galactohydrolase | H2O + LACT -> D-Glucose + Galactose | cytosol | 3.2.1.108 | AP027764_1_1075 or AP027764_1_3469 or AP027764_1_688 or AP027764_1_866 | -
Lactose galactohydrolase | H2O + beta-Lactose -> beta-D-Glucose + beta D-Galactose | cytosol | 3.2.1.108 | AP027764_1_3469 or AP027764_1_688 | -
Lactose galactohydrolase | H2O + LACT -> Galactose + ALPHA-D-GLUCOSE | cytosol | 3.2.1.108 | AP027764_1_1075 or AP027764_1_3469 or AP027764_1_688 or AP027764_1_866 | -
Lactose galactohydrolase | H2O + LACT -> beta D-Galactose + ALPHA-D-GLUCOSE | cytosol | 3.2.1.108 | AP027764_1_3469 or AP027764_1_688 | -
Lactase | H2O + LACT -> beta-D-Glucose + beta D-Galactose | cytosol | 3.2.1.108 | AP027764_1_3469 or AP027764_1_688 | -
Lactose galactohydrolase | H2O + beta-Lactose -> D-Glucose + Galactose | cytosol | 3.2.1.108 | AP027764_1_3469 or AP027764_1_688 | -

Genes: AP027764_1_1075, AP027764_1_3469, AP027764_1_688, AP027764_1_866